A KEGG organism pathway
Organism: Citrobacter amalonaticus FDAARGOS_165 (Prokaryotes > Bacteria > Enterobacteria > Citrobacter)
Derived from the reference map by orthology, which does not show that the pathway is active here.
Only part of this genome's gene assignments is listed here.

Reactions:
* L-Aspartate => 4-Phospho-L-aspartate. ATP + L-Aspartate <=> ADP + 4-Phospho-L-aspartate (R00480, EC 2.7.2.4). Catalysed by aspartate kinase: AL524_04995; bifunctional aspartokinase / homoserine dehydrogenase 1: AL524_22500; bifunctional aspartokinase / homoserine dehydrogenase 2: metL (AL524_04435).
* Sulfate => Adenylyl sulfate. ATP + Sulfate <=> Diphosphate + Adenylyl sulfate (R00529, EC 2.7.7.4). Catalysed by sulfate adenylyltransferase subunit 1: AL524_08015; sulfate adenylyltransferase subunit 2: AL524_08010.
* Pyruvate + L-Aspartate 4-semialdehyde => (2S,4S)-4-Hydroxy-2,3,4,5-tetrahydrodipicolinate. L-Aspartate 4-semialdehyde + Pyruvate <=> (2S,4S)-4-Hydroxy-2,3,4,5-tetrahydrodipicolinate + H2O (R10147, EC 4.3.3.7). Catalysed by 4-hydroxy-tetrahydrodipicolinate synthase: AL524_09715.
* (2S,4S)-4-Hydroxy-2,3,4,5-tetrahydrodipicolinate => 2,3,4,5-Tetrahydrodipicolinate. 2,3,4,5-Tetrahydrodipicolinate + NAD+ + H2O <=> (2S,4S)-4-Hydroxy-2,3,4,5-tetrahydrodipicolinate + NADH + H+ (R04198, EC 1.17.1.8). Catalysed by 4-hydroxy-tetrahydrodipicolinate reductase: AL524_22295.
* (2S,4S)-4-Hydroxy-2,3,4,5-tetrahydrodipicolinate => 2,3,4,5-Tetrahydrodipicolinate. 2,3,4,5-Tetrahydrodipicolinate + NADP+ + H2O <=> (2S,4S)-4-Hydroxy-2,3,4,5-tetrahydrodipicolinate + NADPH + H+ (R04199, EC 1.17.1.8). Catalysed by 4-hydroxy-tetrahydrodipicolinate reductase: AL524_22295.

Other genes on the map:
* asd (AL524_01325): aspartate-semialdehyde dehydrogenase [K00133; EC 1.2.1.11]

This pathway is Monobactam biosynthesis - Citrobacter amalonaticus FDAARGOS_165.
KEGG pathway caf00261
Class: Metabolism > Biosynthesis of other secondary metabolites
